Cell Envelope Biosynthesis in an organism or community that the file does not name
Subsystem of NP_bin_1_pep (JianfengLiu1/Biohydrogen_GEMs_iMeta), a genome-scale metabolic model of an organism or community that the file does not name. It holds 34 reactions and 15 genes.
The model file names no subsystems; reactions are grouped by the subsystem or pathway that their identifiers have in BiGG, VMH, KEGG or MetaCyc, so a group may be only a fragment of its pathway.

1. D-alanine-D-alanine ligase (reversible) (ALAALAr), EC 6.3.2.4
   2 D-Alanine + ATP <=> ADP + D-Alanyl-D-alanine + H+ + Phosphate  (cytosol)
   Genes: NP_bin_1_GM001440
   Rhea 11224, 11225; KEGG R01150; MetaNetX MNXR95678

2. UDP-N-acetylmuramoyl-L-alanyl-D-glutamyl-meso-2,6-diaminopimeloyl-D-alanyl-D-alanine synthetase (UGMDDS), EC 6.3.2.10
   D-Alanyl-D-alanine + ATP + UDP-N-acetylmuramoyl-L-alanyl-D-gamma-glutamyl-meso-2,6-diaminopimelate => ADP + H+ + Phosphate + UDP-N-acetylmuramoyl-L-alanyl-D-glutamyl-meso-2,6-diaminopimeloyl-D-alanyl-D-alanine  (cytosol)
   Genes: NP_bin_1_GM000677
   MetaNetX MNXR105094

3. Phospho-N-acetylmuramoyl-pentapeptide-transferase (meso-2,6-diaminopimelate) (PAPPT3), EC 2.7.8.13
   Undecaprenyl phosphate + UDP-N-acetylmuramoyl-L-alanyl-D-glutamyl-meso-2,6-diaminopimeloyl-D-alanyl-D-alanine => Undecaprenyl-diphospho-N-acetylmuramoyl-L-alanyl-D-glutamyl-meso-2,6-diaminopimeloyl-D-alanyl-D-alanine + UMP  (cytosol)
   Genes: NP_bin_1_GM001060
   MetaNetX MNXR102373

4. UDP-N-acetylglucosamine-N-acetylmuramyl-(pentapeptide)pyrophosphoryl-undecaprenol N-acetylglucosamine transferase (UAGPT3), EC 2.4.1.227
   UDP-N-acetyl-D-glucosamine + Undecaprenyl-diphospho-N-acetylmuramoyl-L-alanyl-D-glutamyl-meso-2,6-diaminopimeloyl-D-alanyl-D-alanine => H+ + Undecaprenyl-diphospho-N-acetylmuramoyl-(N-acetylglucosamine)-L-ala-D-glu-meso-2,6-diaminopimeloyl-D-ala-D-ala + UDP  (cytosol)
   Genes: NP_bin_1_GM001063
   Rhea 31227, 31228; KEGG R05032, R06174; MetaNetX MNXR139325

5. Fatty-acid-CoA ligase (decanoate transport via vectoral Co-A coupling) (FACOAL100t2pp)
   ATP [cytosol] + CoA [cytosol] + Decanoate (n-C10:0) [periplasm] + H+ [periplasm] => AMP [cytosol] + Decanoyl-CoA (n-C10:0CoA) [cytosol] + H+ [cytosol] + Diphosphate [cytosol]
   Genes: NP_bin_1_GM000345
   MetaNetX MNXR99142

6. Fatty-acid-CoA thioesterase (decanoate) (FACOAE100), EC 3.1.2.2
   Decanoyl-CoA (n-C10:0CoA) + H2O => CoA + Decanoate (n-C10:0) + H+  (cytosol)
   MetaNetX MNXR99127

7. Fatty-acid-CoA ligase (dodecanoate transport via vectoral Co-A coupling) (FACOAL120t2pp)
   ATP [cytosol] + CoA [cytosol] + Dodecanoate (n-C12:0) [periplasm] + H+ [periplasm] => AMP [cytosol] + Dodecanoyl-CoA (n-C12:0CoA) [cytosol] + H+ [cytosol] + Diphosphate [cytosol]
   Genes: NP_bin_1_GM000345
   MetaNetX MNXR99144

8. Fatty-acid-CoA thioesterase (dodecanoate) (FACOAE120), EC 3.1.2.2
   Dodecanoyl-CoA (n-C12:0CoA) + H2O => CoA + Dodecanoate (n-C12:0) + H+  (cytosol)
   MetaNetX MNXR99128

9. Acyl-[acyl-carrier-protein] synthetase  (n-C12:0) (AACPS7), EC 6.2.1.
   Acyl carrier protein + ATP + Dodecanoate (n-C12:0) => AMP + Dodecanoyl-ACP (n-C12:0ACP) + Diphosphate  (cytosol)
   Genes: NP_bin_1_GM000869
   MetaNetX MNXR95146

10. Fatty-acid-CoA ligase (tetradecanoate transport via vectoral Co-A coupling) (FACOAL140t2pp)
   ATP [cytosol] + CoA [cytosol] + H+ [periplasm] + Tetradecanoate (n-C14:0) [periplasm] => AMP [cytosol] + H+ [cytosol] + Diphosphate [cytosol] + Tetradecanoyl-CoA (n-C14:0CoA) [cytosol]
   Genes: NP_bin_1_GM000345
   MetaNetX MNXR99147

11. Fatty-acid-CoA thioesterase (tetradecanoate) (FACOAE140), EC 3.1.2.2
   H2O + Tetradecanoyl-CoA (n-C14:0CoA) => CoA + H+ + Tetradecanoate (n-C14:0)  (cytosol)
   MetaNetX MNXR99129

12. Fatty-acid-CoA ligase (tetradecenoate transport via vectoral Co-A coupling) (FACOAL141t2pp)
   ATP [cytosol] + CoA [cytosol] + H+ [periplasm] + Tetradecenoate (n-C14:1) [periplasm] => AMP [cytosol] + H+ [cytosol] + Diphosphate [cytosol] + Tetradecenoyl-CoA (n-C14:1CoA) [cytosol]
   Genes: NP_bin_1_GM000345
   MetaNetX MNXR99149

13. Fatty-acid-CoA thioesterase (tetradecenoate) (FACOAE141)
   H2O + Tetradecenoyl-CoA (n-C14:1CoA) => CoA + H+ + Tetradecenoate (n-C14:1)  (cytosol)
   MetaNetX MNXR99130

14. Acyl-[acyl-carrier-protein] synthetase  (n-C14:1) (AACPS2), EC 6.2.1.20
   Acyl carrier protein + ATP + Tetradecenoate (n-C14:1) => AMP + Diphosphate + Cis-tetradec-7-enoyl-[acyl-carrier protein] (n-C14:1)  (cytosol)
   Genes: NP_bin_1_GM000869
   MetaNetX MNXR95141

15. Fatty-acyl-ACP hydrolase (FA141ACPHi), EC 3.1.2.14
   H2O + Cis-tetradec-7-enoyl-[acyl-carrier protein] (n-C14:1) => Acyl carrier protein + H+ + Tetradecenoate (n-C14:1)  (cytosol)
   MetaNetX MNXR99093

16. Acyl-[acyl-carrier-protein] synthetase  (n-C16:1) (AACPS4)
   Acyl carrier protein + ATP + Hexadecenoate (n-C16:1) => AMP + Cis-hexadec-9-enoyl-[acyl-carrier protein] (n-C16:1) + Diphosphate  (cytosol)
   Genes: NP_bin_1_GM000869
   MetaNetX MNXR95143

17. Acyl-[acyl-carrier-protein] synthetase  (n-C8:0) (AACPS9), EC 6.2.1.
   Acyl carrier protein + ATP + Octanoate (n-C8:0) => AMP + Octanoyl-ACP (n-C8:0ACP) + Diphosphate  (cytosol)
   Genes: NP_bin_1_GM000869
   MetaNetX MNXR95148

18. Fatty-acyl-ACP hydrolase (FA80ACPHi), EC 3.1.2.21
   H2O + Octanoyl-ACP (n-C8:0ACP) => Acyl carrier protein + H+ + Octanoate (n-C8:0)  (cytosol)
   MetaNetX MNXR99125

19. Fatty-acid-CoA ligase (hexadecanoate transport via vectoral Co-A coupling) (FACOAL160t2pp)
   ATP [cytosol] + CoA [cytosol] + H+ [periplasm] + Hexadecanoate (n-C16:0) [periplasm] => AMP [cytosol] + H+ [cytosol] + Palmitoyl-CoA (n-C16:0CoA) [cytosol] + Diphosphate [cytosol]
   Genes: NP_bin_1_GM000345
   Rhea 51716, 51717; MetaNetX MNXR99155

20. Fatty-acid-CoA ligase (hexadecenoate transport via vectoral Co-A coupling) (FACOAL161t2pp)
   ATP [cytosol] + CoA [cytosol] + H+ [periplasm] + Hexadecenoate (n-C16:1) [periplasm] => AMP [cytosol] + H+ [cytosol] + Hexadecenoyl-CoA (n-C16:1CoA) [cytosol] + Diphosphate [cytosol]
   Genes: NP_bin_1_GM000345
   MetaNetX MNXR99158

21. Fatty-acid-CoA thioesterase (hexadecenoate) (FACOAE161)
   H2O + Hexadecenoyl-CoA (n-C16:1CoA) => CoA + H+ + Hexadecenoate (n-C16:1)  (cytosol)
   MetaNetX MNXR99132

22. Fatty-acid-CoA ligase (octadecanoate transport via vectoral Co-A coupling) (FACOAL180t2pp)
   ATP [cytosol] + CoA [cytosol] + H+ [periplasm] + Octadecanoate (n-C18:0) [periplasm] => AMP [cytosol] + H+ [cytosol] + Diphosphate [cytosol] + Stearoyl-CoA (n-C18:0CoA) [cytosol]
   Genes: NP_bin_1_GM000345
   Rhea 51720, 51721; MetaNetX MNXR99167

23. Fatty-acid-CoA ligase (octadecenoate transport via vectoral Co-A coupling) (FACOAL181t2pp)
   ATP [cytosol] + CoA [cytosol] + H+ [periplasm] + Octadecenoate (n-C18:1) [periplasm] => AMP [cytosol] + H+ [cytosol] + Octadecenoyl-CoA (n-C18:1CoA) [cytosol] + Diphosphate [cytosol]
   Genes: NP_bin_1_GM000345
   MetaNetX MNXR99173

24. Fatty-acid-CoA ligase (hexanoate transport via vectoral Co-A coupling) (FACOAL60t2pp)
   ATP [cytosol] + CoA [cytosol] + H+ [periplasm] + Hexanoate (n-C6:0) [periplasm] => AMP [cytosol] + H+ [cytosol] + Hexanoyl-CoA (n-C6:0CoA) [cytosol] + Diphosphate [cytosol]
   Genes: NP_bin_1_GM000345
   MetaNetX MNXR99204

25. Fatty-acid-CoA ligase (octanoate transport via vectoral Co-A coupling) (FACOAL80t2pp)
   ATP [cytosol] + CoA [cytosol] + H+ [periplasm] + Octanoate (n-C8:0) [periplasm] => AMP [cytosol] + H+ [cytosol] + Octanoyl-CoA (n-C8:0CoA) [cytosol] + Diphosphate [cytosol]
   Genes: NP_bin_1_GM000345
   Rhea 51824, 51825; MetaNetX MNXR99206

26. Glutamate racemase (GLUR), EC 5.1.1.3
   D-Glutamate <=> L-Glutamate  (cytosol)
   Genes: NP_bin_1_GM001580
   Rhea 12813, 12814; KEGG R00260; MetaNetX MNXR100288

27. UDP-N-acetylglucosamine 1-carboxyvinyltransferase (UAGCVT), EC 2.5.1.7
   Phosphoenolpyruvate + UDP-N-acetyl-D-glucosamine => Phosphate + UDP-N-acetyl-3-O-(1-carboxyvinyl)-D-glucosamine  (cytosol)
   Genes: NP_bin_1_GM001634
   Rhea 18681, 18682; KEGG R00660; MetaNetX MNXR105032

28. UDP-N-acetylenolpyruvoylglucosamine reductase (UAPGR), EC 1.3.1.98
   H+ + NADPH + UDP-N-acetyl-3-O-(1-carboxyvinyl)-D-glucosamine => NADP+ + UDP-N-acetylmuramate  (cytosol)
   Genes: NP_bin_1_GM001633
   Rhea 12248, 12249; KEGG R03192; MetaNetX MNXR141027

29. UDP-N-acetylmuramoyl-L-alanine synthetase (UAMAS), EC 6.3.2.8
   L-Alanine + ATP + UDP-N-acetylmuramate => ADP + H+ + Phosphate + UDP-N-acetylmuramoyl-L-alanine  (cytosol)
   Genes: NP_bin_1_GM001064
   Rhea 23372, 23373; KEGG R03193; MetaNetX MNXR141024

30. UDP-N-acetylmuramoyl-L-alanyl-D-glutamate synthetase (UAMAGS), EC 6.3.2.9
   ATP + D-Glutamate + UDP-N-acetylmuramoyl-L-alanine => ADP + H+ + Phosphate + UDP-N-acetylmuramoyl-L-alanyl-D-glutamate  (cytosol)
   Genes: NP_bin_1_GM001061
   Rhea 16429, 16430; KEGG R02783; MetaNetX MNXR105038

31. UDP-N-acetylmuramoyl-L-alanyl-D-glutamyl-meso-2,6-diaminopimelate synthetase (UAAGDS), EC 6.3.2.13
   Meso-2,6-Diaminoheptanedioate + ATP + UDP-N-acetylmuramoyl-L-alanyl-D-glutamate => ADP + H+ + Phosphate + UDP-N-acetylmuramoyl-L-alanyl-D-gamma-glutamyl-meso-2,6-diaminopimelate  (cytosol)
   Genes: NP_bin_1_GM001059
   MetaNetX MNXR105013

32. Undecaprenyl-diphosphatase (UDCPDP)
   H2O + Undecaprenyl diphosphate => H+ + Phosphate + Undecaprenyl phosphate  (cytosol)
   Genes: NP_bin_1_GM000853
   Rhea 17069, 17070; MetaNetX MNXR105042

33. GDP-mannose phyrophosphatase (GDPMNP), EC 3.6.1.-, 3.6.1.21
   GDP-D-mannose + H2O => GMP + 2 H+ + D-Mannose 1-phosphate  (cytosol)
   Rhea 27978, 27979; KEGG R00881; MetaNetX MNXR100092

34. Mannose-1-phosphate guanylyltransferase (GDP) (MAN1PT2), EC 2.7.7.22
   GDP + H+ + D-Mannose 1-phosphate => GDP-D-mannose + Phosphate  (cytosol)
   Genes: NP_bin_1_GM000672 or NP_bin_1_GM001716
   Rhea 12905, 12906; KEGG R00883; MetaNetX MNXR101376